A KEGG organism pathway
Organism: Enterobacteriaceae bacterium bta3-1 (Prokaryotes > Bacteria > Enterobacteria > unclassified Enterobacteriaceae)
Projected from a reference pathway through KEGG orthologs, so not all of it need apply to this organism.
Only part of this genome's gene assignments is listed here.

Reaction sequence 1 (genes listed for only part of it)
(1) Phosphatidate => CDP-diacylglycerol. Reaction R01799.
(2) CDP-diacylglycerol => Phosphatidylserine. CDP-diacylglycerol + L-Serine <=> CMP + Phosphatidylserine (R01800, EC 2.7.8.8). Catalysed by CDP-diacylglycerol---serine O-phosphatidyltransferase: F652_2696.
(3) Phosphatidylserine => Phosphatidylethanolamine. Phosphatidylserine <=> Phosphatidylethanolamine + CO2 (R02055, EC 4.1.1.65). Catalysed by phosphatidylserine decarboxylase: F652_3856.

Further reactions
* 1,2-Diacyl-sn-glycerol => Phosphatidate. ATP + 1,2-Diacyl-sn-glycerol <=> ADP + Phosphatidate (R02240, EC 2.7.1.107). Catalysed by diacylglycerol kinase (ATP): F652_3708.
* Phosphatidylcholine => 1-Acyl-sn-glycero-3-phosphocholine. Phosphatidylcholine + H2O <=> 1-Acyl-sn-glycero-3-phosphocholine + Fatty acid (R01315, EC 3.1.1.4). Catalysed by phospholipase A1/A2: F652_3582.
* Phosphatidylcholine => 2-Acyl-sn-glycero-3-phosphocholine. Phosphatidylcholine + H2O <=> 2-Acyl-sn-glycero-3-phosphocholine + Fatty acid (R01316, EC 3.1.1.32). Catalysed by phospholipase A1/A2: F652_3582.
* sn-Glycero-3-phosphocholine => sn-Glycerol 3-phosphate + Choline. sn-Glycero-3-phosphocholine + H2O <=> Choline + sn-Glycerol 3-phosphate (R01030, EC 3.1.4.46). Catalysed by glycerophosphoryl diester phosphodiesterase: F652_3304.
* sn-Glycerol 3-phosphate <=> Glycerone phosphate. sn-Glycerol 3-phosphate + NAD+ <=> Glycerone phosphate + NADH + H+ (R00842, EC 1.1.1.94). Catalysed by glycerol-3-phosphate dehydrogenase (NAD(P)+): F652_3490.
* sn-Glycerol 3-phosphate <=> Glycerone phosphate. sn-Glycerol 3-phosphate + NADP+ <=> Glycerone phosphate + NADPH + H+ (R00844, EC 1.1.1.94). Catalysed by glycerol-3-phosphate dehydrogenase (NAD(P)+): F652_3490.
* sn-Glycerol 3-phosphate <=> Glycerone phosphate. sn-Glycerol 3-phosphate + FAD <=> Glycerone phosphate + FADH2 (R00848, EC 1.1.5.3). Catalysed by glycerol-3-phosphate dehydrogenase subunit B: F652_2898; glycerol-3-phosphate dehydrogenase subunit C: F652_2897.
* sn-Glycerol 3-phosphate => 1-Acyl-sn-glycerol 3-phosphate. sn-Glycerol 3-phosphate + Acyl-CoA <=> 1-Acyl-sn-glycerol 3-phosphate + CoA (R00851, EC 2.3.1.15). Catalysed by glycerol-3-phosphate O-acyltransferase: F652_3707.
* sn-Glycerol 3-phosphate => 1-Acyl-sn-glycerol 3-phosphate. Acyl phosphate + sn-Glycerol 3-phosphate <=> 1-Acyl-sn-glycerol 3-phosphate + Orthophosphate (R12241, EC 2.3.1.275). Catalysed by acyl phosphate:glycerol-3-phosphate acyltransferase: plsY (F652_4035).
* Phosphatidylserine => 2-Acyl-sn-glycero-3-phosphoserine. Phosphatidylserine + H2O <=> 2-Acyl-sn-glycero-3-phosphoserine + Fatty acid (R04034, EC 3.1.1.32). Catalysed by phospholipase A1/A2: F652_3582.
* Phosphatidylethanolamine => 1-Acyl-sn-glycero-3-phosphoethanolamine. Phosphatidylethanolamine + H2O <=> 1-Acyl-sn-glycero-3-phosphoethanolamine + Fatty acid (R02053, EC 3.1.1.4). Catalysed by phospholipase A1/A2: F652_3582.
* sn-Glycero-3-phosphoethanolamine => Ethanolamine + sn-Glycerol 3-phosphate. sn-Glycero-3-phosphoethanolamine + H2O <=> Ethanolamine + sn-Glycerol 3-phosphate (R01470, EC 3.1.4.46). Catalysed by glycerophosphoryl diester phosphodiesterase: F652_3304.
* Phosphatidylethanolamine => 2-Acyl-sn-glycero-3-phosphoethanolamine. Phosphatidylethanolamine + H2O <=> 2-Acyl-sn-glycero-3-phosphoethanolamine + Fatty acid (R02054, EC 3.1.1.32). Catalysed by phospholipase A1/A2: F652_3582.
* 2-Acyl-sn-glycero-3-phosphoethanolamine => Phosphatidylethanolamine. Acyl-[acyl-carrier protein] + 2-Acyl-sn-glycero-3-phosphoethanolamine <=> Acyl-carrier protein + Phosphatidylethanolamine (R04864, EC 2.3.1.40). Catalysed by acyl-[acyl-carrier-protein]-phospholipid O-acyltransferase / long-chain-fatty-acid--[acyl-carrier-protein] ligase: F652_4222.
* CDP-diacylglycerol => Phosphatidate. CDP-diacylglycerol + H2O <=> CMP + Phosphatidate (R01797, EC 3.6.1.26). Catalysed by CDP-diacylglycerol pyrophosphatase: F652_2196.
* CDP-diacylglycerol => Phosphatidylglycerophosphate. CDP-diacylglycerol + sn-Glycerol 3-phosphate <=> CMP + Phosphatidylglycerophosphate (R01801, EC 2.7.8.5). Catalysed by CDP-diacylglycerol---glycerol-3-phosphate 3-phosphatidyltransferase: F652_794.
* Phosphatidylglycerophosphate => Phosphatidylglycerol. Phosphatidylglycerophosphate + H2O <=> Phosphatidylglycerol + Orthophosphate (R02029, EC 3.1.3.27). Catalysed by phosphatidylglycerophosphatase A: F652_2307; phosphatidylglycerophosphatase B: F652_1628; phosphatidylglycerophosphatase C: F652_2448.
* Phosphatidylglycerol => Cardiolipin. 2 Phosphatidylglycerol <=> Cardiolipin + Glycerol (R07390, EC 2.7.8.-). Catalysed by cardiolipin synthase A/B: F652_1159.
* Phosphatidylglycerol => Cardiolipin. Phosphatidylglycerol + Phosphatidylethanolamine <=> Cardiolipin + Ethanolamine (R11062, EC 2.7.8.-). Catalysed by cardiolipin synthase C: F652_2025.

Other genes on the map
* F652_3125: lysophospholipase [K01048; EC 3.1.1.5]

The pathway described above: Glycerophospholipid metabolism - Enterobacteriaceae bacterium bta3-1
KEGG pathway ebb00564
Class: Metabolism > Lipid metabolism

Modules complete in this genome
* Phosphatidylethanolamine (PE) biosynthesis, PA => PS => PE (M00093)
